Sphingolipid metabolism in Coprococcus sp. 2789STDY5608819 / [Clostridium] sp. CAG:264 (metagenomic species pangenome msp_0133)
Subsystem of Gut microbiome atlas model msp_0133, a genome-scale metabolic model of Coprococcus sp. 2789STDY5608819 / [Clostridium] sp. CAG:264 (metagenomic species pangenome msp_0133). It holds 6 reactions.
The model file names no subsystems; reactions are grouped by the subsystem or pathway that their identifiers have in BiGG, VMH, KEGG or MetaCyc, so a group may be only a fragment of its pathway.

1. beta-D-Galactosyl-1,4-beta-D-glucosylceramide galactohydrolase (rxn02409), EC 3.2.1.23
   H2O + LacCer => beta D-Galactose + Glucocerebroside  (cytosol)

2. D-Glucosyl-N-acylsphingosine glucohydrolase (rxn01089), EC 3.2.1.45
   H2O + Glucocerebroside => D-Glucose + Ceramide  (cytosol)

3. Acylneuraminyl hydrolase (rxn02821), EC 3.2.1.18
   H2O + GM4 => Neu5Ac + Cerebroside  (cytosol)

4. Sulfatide sulfohydrolase (rxn06798), EC 3.1.6.1, 3.1.6.8
   H2O + Sulfatide => Sulfate + H+ + Cerebroside  (cytosol)

5. beta-D-Galactosyl-1,4-beta-D-glucosylceramide galactohydrolase (rxn11567), EC 3.2.1.23
   H2O + LacCer => Galactose + Glucocerebroside  (cytosol)

6. Digalactosylceramide galactohydrolase (rxn11587), EC 3.2.1.22
   H2O + Digalactosylceramide => Galactose + Cerebroside  (cytosol)